Pathway: Flagellar assembly - Staphylococcus aureus subsp. aureus 71193 (MSSA)
KEGG pathway sud02040
Organism: Staphylococcus aureus subsp. aureus 71193 (MSSA) (Prokaryotes > Bacteria > Bacilli > Staphylococcus)
Derived from the reference map by orthology, which does not show that the pathway is active here.
Class: Cellular Processes > Cell motility

Genes:
ST398NM01_2465: Cystine-binding protein [K02424]
ST398NM01_1626: RpoD [K03086]
